Citric acid cycle in Escherichia coli 99 1775
Subsystem of AGORA2 Escherichia coli 99 1775, a genome-scale metabolic model of Escherichia coli 99 1775, version 2.01. It holds 24 reactions and 36 genes.

- Citrate <-> cis-Aconitate + H2O in the cytosol. aconitase (half-reaction A, Citrate hydro-lyase) (EC 4.2.1.3), encoded by BB93_RS23065 or (BB93_RS16090 and BB93_RS16090).
- cis-Aconitate + H2O <-> Isocitrate in the cytosol. aconitase (half-reaction B, Isocitrate hydro-lyase) (EC 4.2.1.3), encoded by BB93_RS23065 or (BB93_RS16090 and BB93_RS16090).
- Isocitrate + NAD+ -> 2-Oxoglutarate + CO2 + NADH in the cytosol. isocitrate dehydrogenase NAD irreversible, no gene assigned.
- 2-Oxoglutarate + H+ + Thiamine diphosphate -> 3-Carboxy-1-hydroxypropyl-ThPP + CO2 in the cytosol. 2-oxoglutarate dehydrogenase (EC 1.2.4.2), encoded by 1005438.3.102_13.peg or 1005438.3.779_11.peg or 1005438.3.780_12.peg.
- 3-Carboxy-1-hydroxypropyl-ThPP + lipoamide <-> S-Succinyldihydrolipoamide + Thiamine diphosphate in the cytosol. 3-Carboxy-1-hydroxypropyl-ThPP:lipoamide (EC 1.2.4.2), encoded by 1005438.3.102_13.peg or 1005438.3.779_11.peg or 1005438.3.780_12.peg.
- Isocitrate + NADP+ -> 2-Oxoglutarate + CO2 + NADPH in the cytosol. Isocitrate Dehydrogenase (NADP) (EC 1.1.1.42), encoded by 1005438.3.1469_7.peg.
- Isocitrate -> glyoxylate + Succinate in the cytosol. Isocitrate lyase (EC 4.1.3.1), encoded by 1005438.3.4471_41.peg.
- FAD + Succinate -> FADH2 + Fumarate in the cytosol. succinate dehydrogenase, no gene assigned.
- Fumarate + Menaquinol 8 -> Menaquinone 8 + Succinate in the cytosol. fumarate reductase (EC 1.3.99.1), encoded by 1005438.3.4639_26.peg or 1005438.3.4640_24.peg.
- Menaquinone 8 + Succinate -> Fumarate + Menaquinol 8 in the cytosol. succinate dehydrogenase (irreversible) (menaquinone8), encoded by 1005438.3.774_29.peg or 1005438.3.775_33.peg.
- 2-Demethylmenaquinol 8 + Fumarate -> 2-Demethylmenaquinone 8 + Succinate in the cytosol. fumarate reductase (EC 1.3.99.1), encoded by 1005438.3.4639_26.peg or 1005438.3.4640_24.peg.
- Ubiquinone-8 + Succinate -> Fumarate + Ubiquinol-8 in the cytosol. succinate dehydrogenase (irreversible) (EC 1.3.5.2), encoded by 1005438.3.774_29.peg or 1005438.3.775_33.peg.
- Fumarate + Ubiquinol-8 -> Ubiquinone-8 + Succinate in the cytosol. fumarate reductase (EC 1.3.99.1), no gene assigned.
- ATP + CoA + Succinate <-> ADP + phosphate + Succinyl-CoA in the cytosol. succinyl-CoA synthetase (ADP-forming) (EC 6.2.1.5), encoded by 1005438.3.781_21.peg or 1005438.3.782_20.peg.
- dihydrolipoamide + Succinyl-CoA -> S-Succinyldihydrolipoamide + CoA in the cytosol. succinyl-CoA:enzyme N6-(dihydrolipoyl)lysine S-succinyltransferase, irreversible, encoded by 1005438.3.102_13.peg or 1005438.3.779_11.peg or 1005438.3.780_12.peg.
- Fumarate + H2O <-> L-malate in the cytosol. Fumarase (EC 4.2.1.2), encoded by 1005438.3.1958_36.peg or 1005438.3.1959_34.peg or 1005438.3.4610_35.peg or 1005438.3.4625_36.peg or 1005438.3.786_37.peg.
- FAD + L-malate -> FADH2 + Oxaloacetate in the cytosol. (S)-Malate:FAD oxidoreductase, irreversible, encoded by WP_000758066.1 or BB93_RS00545.
- L-malate + NAD+ <-> H+ + NADH + Oxaloacetate in the cytosol. Malate Dehydrogenase (EC 1.1.1.299, 1.1.1.37), encoded by 1005438.3.4949_38.peg.
- ITP(3-) + Oxaloacetate -> CO2 + IDP(3-) + Phosphoenolpyruvate in the cytosol. ITP oxaloacetate carboxy lyase adding ITP phosphoenolpyruvate forming, irreversible, encoded by BB93_RS04980.
- Citrate + CoA + H+ <-> Acetyl-CoA + H2O + Oxaloacetate in the cytosol. Oxaloacetate synthase, reversible (EC 2.3.3.1, 2.3.3.3, 4.1.3.7), encoded by 1005438.3.772.peg.
- ATP + Oxaloacetate -> ADP + CO2 + Phosphoenolpyruvate in the cytosol. phosphoenolpyruvate carboxykinase (EC 4.1.1.49), encoded by BB93_RS06315.
- L-malate + NAD+ -> CO2 + NADH + Pyruvate in the cytosol. malic enzyme (NAD) (EC 1.1.1.38), encoded by BB93_RS15265 or WP_000433455.1.
- Citrate -> Acetate + Oxaloacetate in the cytosol. Citrate Lyase (EC 4.1.3.6), encoded by BB93_RS20490 or BB93_RS20495 or BB93_RS20485.
- FADH2 + Ubiquinone-8 <-> FAD + Ubiquinol-8 in the cytosol. succinate dehyrdogenase (EC 1.3.99.1), encoded by ((BB93_RS02295 or BB93_RS20020) and (BB93_RS20025 or WP_000775540.1 or BB93_RS02290)) or BB93_RS0123930 or BB93_RS20030.